One subsystem of TBE6-bin-05_model_KBase_model (celawson87/reverseEcology), a genome-scale metabolic model of an organism or community that the file does not name: 8 reactions and 5 genes.
The model file names no subsystems; reactions are grouped by the subsystem or pathway that their identifiers have in BiGG, VMH, KEGG or MetaCyc, so a group may be only a fragment of its pathway.

- 4 O2 + 2 3-Hydroxyanthranilate <-> 2 H2O2 + 2 H+ + 2 O2- + Cinnavalininate in the cytosol_0. Hydorogen-peroxide:hydrogen-peroxide oxidoreductase (EC 1.11.1.21, 1.11.1.6), encoded by TBE6-bin-05.genome.CDS.1981.
- CO2 + 5-Hydroxykynurenamine <-> H+ + 5-Hydroxykynurenine in the cytosol_0. 5-Hydroxykynurenamine decarboxy-lyase (EC 4.1.1.28), encoded by TBE6-bin-05.genome.CDS.1900.
- L-Tryptophan + H+ -> CO2 + Tryptamine in the cytosol_0. L-Tryptophan decarboxy-lyase (EC 4.1.1.105, 4.1.1.28), encoded by ((TBE6-bin-05.genome.CDS.2916)) or ((TBE6-bin-05.genome.CDS.1900)).
- H2O + NADP + 5-(2'-Formylethyl)-4,6-dihydroxypicolinate <-> NADPH + 2 H+ + 5-(2'-Carboxyethyl)-4,6-dihydroxypicolinate in the cytosol_0. rxn03366 (EC 1.2.1.-), encoded by TBE6-bin-05.genome.CDS.1696.
- H2O + NAD + 5-(2'-Formylethyl)-4,6-dihydroxypicolinate <-> NADH + 2 H+ + 5-(2'-Carboxyethyl)-4,6-dihydroxypicolinate in the cytosol_0. rxn03365 (EC 1.2.1.-), encoded by TBE6-bin-05.genome.CDS.1696.
- H+ + Indolepyruvate -> CO2 + Indoleacetaldehyde in the cytosol_0. 3 indol 3 ylpyruvate carboxy lyase 2 indol 3 ylacetaldehyde forming (EC 4.1.1.43, 4.1.1.74), encoded by TBE6-bin-05.genome.CDS.2916.
- H+ + 5-Hydroxy-L-tryptophan <-> CO2 + Serotonin in the cytosol_0. 5-Hydroxy-L-tryptophan decarboxy-lyase (EC 4.1.1.28), encoded by TBE6-bin-05.genome.CDS.1900.
- O2 + L-Tryptophan -> N-Formylkynurenine in the cytosol_0. L-tryptophan:oxygen 2,3-oxidoreductase (decyclizing) (EC 1.13.11.11, 1.13.11.52), encoded by ((TBE6-bin-05.genome.CDS.1911)) or ((TBE6-bin-05.genome.CDS.1911)).

Subsystem: Tryptophan metabolism